ethanol degradation IV in an organism or community that the file does not name
Subsystem of 382_genome (pavan-kumar-s/community_modelling), a genome-scale metabolic model of an organism or community that the file does not name. It holds 30 reactions and 18 genes.

1. hydrogen-peroxide:hydrogen-peroxide oxidoreductase, EC 1.11.1.6, 1.11.1.21
   2 H2O2 => 2 H2O + O2  (cytosol)
   Genes: NODE_1_300634_302691
   KEGG R00009; MetaNetX MNXR96455

2. 2,5-dioxopentanoate:NADP+ 5-oxidoreductase, EC 1.2.1.3, 1.1.1.70
   H2O + NADP + 2,5-Dioxopentanoate <=> 2 H+ + 2-Oxoglutarate + NADPH  (cytosol)
   Genes: NODE_1_2304621_2303086 or NODE_1_3634426_3632957 or NODE_1_39942_41363 or NODE_1_1273578_1275023 or NODE_1_16420_17856 or NODE_1_124058_122715
   KEGG R00264; MetaNetX MNXR106443

3. methanol:hydrogen-peroxide oxidoreductase, EC 1.11.1.6, 1.11.1.21
   H2O2 + Methanol => 2 H2O + Formaldehyde  (cytosol)
   Genes: NODE_1_300634_302691
   KEGG R00602; MetaNetX MNXR103159

4. Acetaldehyde:NAD+ oxidoreductase, EC 1.2.1.3, 1.1.1.70
   H2O + NAD + Acetaldehyde => 2 H+ + NADH + Acetate  (cytosol)
   Genes: NODE_1_2304621_2303086 or NODE_1_3634426_3632957 or NODE_1_39930_41360 or NODE_1_1273566_1275023 or NODE_1_16390_17853 or NODE_1_124118_122715
   KEGG R00710; MetaNetX MNXR95749

5. Acetate:CoA ligase (AMP-forming), EC 6.2.1.1
   ATP + CoA + Acetate => PPi + H+ + AMP + Acetyl-CoA  (cytosol)
   Genes: NODE_1_2889453_2887498 or NODE_1_3657286_3659169
   KEGG R00235; MetaNetX MNXR95413

6. ATP:acetate adenylyltransferase, EC 6.2.1.1
   ATP + Acetate => PPi + Acetyl adenylate  (cytosol)
   Genes: NODE_1_2889453_2887498 or NODE_1_3657286_3659169
   KEGG R00316; MetaNetX MNXR105307

7. acetyl adenylate:CoA acetyltransferase, EC 6.2.1.1
   CoA + Acetyl adenylate => H+ + AMP + Acetyl-CoA  (cytosol)
   Genes: NODE_1_2889453_2887498 or NODE_1_3657286_3659169
   KEGG R00236; MetaNetX MNXR105304

8. 3-aminopropanal:NAD+ oxidoreductase, EC 1.2.1.19, 1.5.1.35
   2 H+ + NADH + beta-Alanine <=> H2O + NAD + 3-Aminopropanal  (cytosol)
   Genes: NODE_1_2304621_2303086 or NODE_1_3634426_3632957 or NODE_1_39930_41360 or NODE_1_1273566_1275023 or NODE_1_16390_17853 or NODE_1_124118_122715
   KEGG R00904; MetaNetX MNXR95748

9. D-Glyceraldehyde:NAD+ oxidoreductase, EC 1.2.1.3, 1.1.1.70
   H2O + NAD + D-Glyceraldehyde => 2 H+ + NADH + Glycerate  (cytosol)
   Genes: NODE_1_2304621_2303086 or NODE_1_3634426_3632957 or NODE_1_39942_41363 or NODE_1_1273578_1275023 or NODE_1_16420_17856
   KEGG R01752; MetaNetX MNXR100310

10. 4-Aminobutyraldehyde:NAD+ oxidoreductase, EC 1.2.1.3, 1.1.1.70
   H2O + NADP + 4-Aminobutanal => 2 H+ + NADPH + GABA  (cytosol)
   Genes: NODE_1_2304621_2303086 or NODE_1_3634426_3632957 or NODE_1_39942_41363 or NODE_1_1273578_1275023 or NODE_1_16420_17856
   KEGG R01986; MetaNetX MNXR94991

11. 4-aminobutanal:NAD+ 1-oxidoreductase, EC 1.2.1.19, 1.5.1.35
   H2O + NAD + 4-Aminobutanal => 2 H+ + NADH + GABA  (cytosol)
   Genes: NODE_1_2304621_2303086 or NODE_1_3634426_3632957 or NODE_1_39942_41363 or NODE_1_1273578_1275023 or NODE_1_16420_17856
   KEGG R02549; MetaNetX MNXR95191

12. Hydorogen-peroxide:hydrogen-peroxide oxidoreductase, EC 1.11.1.6
   3 O2 + 2 3-Hydroxyanthranilate => 3 H2O2 + Cinnavalininate  (cytosol)
   Genes: NODE_1_300634_302691

13. Indole-3-acetaldehyde:NAD+ oxidoreductase, EC 1.2.1.3, 1.1.1.70
   H2O + NAD + Indoleacetaldehyde <=> 2 H+ + NADH + Indoleacetate  (cytosol)
   Genes: NODE_1_2304621_2303086 or NODE_1_3634426_3632957 or NODE_1_39942_41363 or NODE_1_1273578_1275023 or NODE_1_16420_17856
   KEGG R02678; MetaNetX MNXR95744

14. 2-Propyn-1-al:NAD+ oxidoreductase, EC 1.2.1.3, 1.1.1.70
   H2O + NAD + 2-Propyn-1-al <=> 2 H+ + NADH + Propynoate  (cytosol)
   Genes: NODE_1_2304621_2303086 or NODE_1_3634426_3632957 or NODE_1_39942_41363 or NODE_1_1273578_1275023 or NODE_1_16420_17856
   KEGG R02940; MetaNetX MNXR107839

15. D-Glucuronolactone:NAD+ oxidoreductase, EC 1.2.1.3, 1.1.1.70
   2 H2O + NAD + Glucurone => 3 H+ + NADH + D-Glucarate  (cytosol)
   Genes: NODE_1_2304621_2303086 or NODE_1_3634426_3632957 or NODE_1_39942_41363 or NODE_1_1273578_1275023 or NODE_1_16420_17856
   KEGG R02957; MetaNetX MNXR95753

16. 4-Trimethylammoniobutanal:NAD+ 1-oxidoreductase, EC 1.2.1.3, 1.1.1.70
   H2O + NAD + 4-Trimethylammoniobutanal <=> 2 H+ + NADH + gamma-butyrobetaine  (cytosol)
   Genes: NODE_1_2304621_2303086 or NODE_1_39921_41357 or NODE_1_3634426_3632957 or NODE_1_1273578_1275023 or NODE_1_124061_122715 or NODE_1_16420_17856
   KEGG R03283; MetaNetX MNXR108074

17. 3,4-Dihydroxyphenylacetaldehyde:NAD+ oxidoreductase, EC 1.2.1.3, 1.1.1.70
   H2O + NAD + Protocatechuatealdehyde <=> 2 H+ + NADH + Homoprotocatechuate  (cytosol)
   Genes: NODE_1_2304621_2303086 or NODE_1_3634432_3632990 or NODE_1_39939_41363 or NODE_1_1273566_1275023 or NODE_1_16390_17853 or NODE_1_124088_122718
   KEGG R03300; MetaNetX MNXR94831

18. (S)-Methylmalonate semialdehyde:NAD+ oxidoreductase, EC 1.2.1.3, 1.1.1.70
   H2O + NAD + 3-Oxo-2-methylpropanoate <=> 2 H+ + NADH + Methylmalonate  (cytosol)
   Genes: NODE_1_2304621_2303086 or NODE_1_3634426_3632957 or NODE_1_39942_41363 or NODE_1_1273578_1275023 or NODE_1_16420_17856

19. Imidazole acetaldehyde:NAD+ oxidoreductase, EC 1.2.1.3, 1.1.1.70
   H2O + NAD + Imidazole acetaldehyde <=> 2 H+ + NADH + 4-Imidazoleacetate  (cytosol)
   Genes: NODE_1_2304621_2303086 or NODE_1_3634426_3632957 or NODE_1_39942_41363 or NODE_1_1273578_1275023 or NODE_1_16420_17856
   KEGG R04065; MetaNetX MNXR95745

20. 3alpha,7alpha-Dihydroxy-5beta-cholestan-26-al:NAD+ oxidoreductase, EC 1.2.1.3, 1.1.1.70
   H2O + NAD + 3alpha,7alpha-Dihydroxy-5beta-cholestan-26-al <=> 2 H+ + NADH + 3alpha,7alpha-Dihydroxy-5beta-cholestanate  (cytosol)
   Genes: NODE_1_2304621_2303086 or NODE_1_3634426_3632957 or NODE_1_39942_41363 or NODE_1_1273578_1275023 or NODE_1_16420_17856
   KEGG R04506; MetaNetX MNXR108934

21. 3,4-Dihydroxymandelaldehyde:NAD+ oxidoreductase, EC 1.2.1.3, 1.1.1.70
   H2O + NAD + 3,4-Dihydroxymandelaldehyde <=> 2 H+ + NADH + Dihydroxymandelic acid  (cytosol)
   Genes: NODE_1_2304621_2303086 or NODE_1_3634426_3632957 or NODE_1_39930_41360 or NODE_1_1273566_1275023 or NODE_1_16390_17853 or NODE_1_124118_122715
   KEGG R04882; MetaNetX MNXR109188

22. 3-Methoxy-4-hydroxyphenylglycolaldehyde:NAD+ oxidoreductase, EC 1.2.1.3, 1.1.1.70
   H2O + NAD + 3-Methoxy-4-hydroxyphenylglycolaldehyde <=> 2 H+ + NADH + Vanillylmandelic acid  (cytosol)
   Genes: NODE_1_2304621_2303086 or NODE_1_3634426_3632957 or NODE_1_39930_41360 or NODE_1_1273566_1275023 or NODE_1_16390_17853 or NODE_1_124118_122715
   KEGG R04891; MetaNetX MNXR109196

23. 5-Hydroxyindoleacetaldehyde:NAD+ oxidoreductase, EC 1.2.1.3, 1.1.1.70
   H2O + NAD + 5-Hydroxyindoleacetaldehyde <=> 2 H+ + NADH + 5-Hydroxyindoleacetate  (cytosol)
   Genes: NODE_1_2304621_2303086 or NODE_1_3634426_3632957 or NODE_1_39942_41363 or NODE_1_1273578_1275023 or NODE_1_16420_17856
   KEGG R04903; MetaNetX MNXR109205

24. N4-Acetylaminobutanal:NAD+ oxidoreductase, EC 1.2.1.3, 1.1.1.70
   H2O + NAD + N4-Acetylaminobutanal <=> 2 H+ + NADH + 4-Acetamidobutanoate  (cytosol)
   Genes: NODE_1_2304621_2303086 or NODE_1_3634426_3632957 or NODE_1_39942_41363 or NODE_1_1273578_1275023 or NODE_1_16420_17856
   KEGG R05050; MetaNetX MNXR101805

25. Chloroacetaldehyde:NAD+ oxidoreductase, EC 1.2.1.3, 1.1.1.70
   H2O + NAD + 2-Chloroethanal <=> 2 H+ + NADH + Chloroacetic acid  (cytosol)
   Genes: NODE_1_2304621_2303086 or NODE_1_3634426_3632957 or NODE_1_39942_41363 or NODE_1_1273578_1275023 or NODE_1_16420_17856
   KEGG R05286; MetaNetX MNXR109457

26. Aldehyde:NAD+ oxidoreductase, EC 1.2.1.3, 1.1.1.70
   H2O + NAD + Perillaldehyde <=> 2 H+ + NADH + Perillic acid  (cytosol)
   Genes: NODE_1_2304621_2303086 or NODE_1_3634426_3632957 or NODE_1_39942_41363 or NODE_1_1273578_1275023 or NODE_1_16420_17856
   KEGG R06366; MetaNetX MNXR110183

27. 1-octanal dehydrogenase (NAD+), EC 1.2.1.3, 1.1.1.70
   H2O + NAD + octanal <=> 2 H+ + NADH + octanoate  (cytosol)
   Genes: NODE_1_2304621_2303086 or NODE_1_3634426_3632957 or NODE_1_39942_41363 or NODE_1_1273578_1275023 or NODE_1_16420_17856
   MetaNetX MNXR95760

28. fatty aldehyde dehydrogenase, EC 1.2.1.3, 1.1.1.70
   H2O + NAD + 1-Octanal <=> 2 H+ + NADH + octanoate  (cytosol)
   Genes: NODE_1_2304621_2303086 or NODE_1_3634426_3632957 or NODE_1_39942_41363 or NODE_1_1273578_1275023 or NODE_1_16420_17856

29. Hydorogen-peroxide:hydrogen-peroxide oxidoreductase, EC 1.11.1.6, 1.11.1.21
   4 O2 + 2 3-Hydroxyanthranilate => 2 H+ + 2 H2O2 + 2 O2- + Cinnavalininate  (cytosol)
   Genes: NODE_1_300634_302691

30. 3-Butyn-1-al:NAD+ oxidoreductase, EC 1.2.1.3, 1.1.1.70
   H2O + NAD + 3-Butyn-1-al <=> 2 H+ + NADH + 3-Butynoate  (cytosol)
   Genes: NODE_1_2304621_2303086 or NODE_1_3634426_3632957 or NODE_1_39942_41363 or NODE_1_1273578_1275023 or NODE_1_16420_17856

Genes: NODE_1_300634_302691, NODE_1_2889453_2887498, NODE_1_3657286_3659169, NODE_1_2304621_2303086, NODE_1_3634426_3632957, NODE_1_39942_41363, NODE_1_1273578_1275023, NODE_1_16420_17856, NODE_1_124058_122715, NODE_1_39930_41360, NODE_1_1273566_1275023, NODE_1_16390_17853, NODE_1_124118_122715, NODE_1_39921_41357, NODE_1_124061_122715, NODE_1_3634432_3632990, NODE_1_39939_41363, NODE_1_124088_122718